Glutathione metabolism - Chlamydia psittaci NJ1
KEGG pathway cpsn00480
Organism: Chlamydia psittaci NJ1 (Prokaryotes > Bacteria > Chlamydiota > Chlamydia)
The steps and any description are KEGG's general ones. This genome's genes are matched to them by orthology.
Class: Metabolism > Metabolism of other amino acids

Reactions
- Cys-Gly => Glycine + L-Cysteine. Cys-Gly + H2O <=> L-Cysteine + Glycine (R00899, EC 3.4.11.1). Catalysed by leucyl aminopeptidase: B712_0448.
- R-S-Cysteinylglycine => S-Substituted L-cysteine + Glycine. R-S-Cysteinylglycine + H2O <=> S-Substituted L-cysteine + Glycine (R04951, EC 3.4.11.1). Catalysed by leucyl aminopeptidase: B712_0448.
- NADP+ => NADPH. 6-Phospho-D-gluconate + NADP+ <=> D-Ribulose 5-phosphate + CO2 + NADPH + H+ (R01528, EC 1.1.1.44). Catalysed by 6-phosphogluconate dehydrogenase: gnd (B712_0476).
- NADP+ => NADPH. beta-D-Glucose 6-phosphate + NADP+ <=> D-Glucono-1,5-lactone 6-phosphate + NADPH + H+ (R02736, EC 1.1.1.363, 1.1.1.49). Catalysed by glucose-6-phosphate 1-dehydrogenase: zwf (B712_0589).
